# Ribosome - Pedobacter sp. FW305-3-2-15-E-R2A2
KEGG pathway pedf03010
Organism: Pedobacter sp. FW305-3-2-15-E-R2A2 (Prokaryotes > Bacteria > Bacteroidota > Pedobacter)
Derived from the reference map by orthology, which does not show that the pathway is active here.
Only part of this genome's gene assignments is listed here.
Class: Genetic Information Processing > Translation

Genes
- rplK (AAFF35_25005): large subunit ribosomal protein L11 [K02867]
- rplN (AAFF35_26155): large subunit ribosomal protein L14 [K02874]
- rplP (AAFF35_26170): large subunit ribosomal protein L16 [K02878]
- rplR (AAFF35_26125): large subunit ribosomal protein L18 [K02881]
- rplW (AAFF35_26195): large subunit ribosomal protein L23 [K02892]
- rplX (AAFF35_26150): large subunit ribosomal protein L24 [K02895]
- rpmB (AAFF35_01975): large subunit ribosomal protein L28 [K02902]
- rplC (AAFF35_26205): large subunit ribosomal protein L3 [K02906]
- rpmG (AAFF35_01970): large subunit ribosomal protein L33 [K02913]
- rpmJ (AAFF35_26090): large subunit ribosomal protein L36 [K02919]
- rplI (AAFF35_25590): large subunit ribosomal protein L9 [K02939]
- rpsA (AAFF35_23940): small subunit ribosomal protein S1 [K02945]
- rpsL (AAFF35_26240): small subunit ribosomal protein S12 [K02950]
- rpsN (AAFF35_26140): small subunit ribosomal protein S14 [K02954]
- rpsS (AAFF35_26185): small subunit ribosomal protein S19 [K02965]
- rpsB (AAFF35_28490): small subunit ribosomal protein S2 [K02967]
- rpsF (AAFF35_25600): small subunit ribosomal protein S6 [K02990]
- rpsG (AAFF35_26235): small subunit ribosomal protein S7 [K02992]
- rpsH (AAFF35_26135): small subunit ribosomal protein S8 [K02994]
- rpsI (AAFF35_28495): small subunit ribosomal protein S9 [K02996]
